curated_model_2017_09_19_15:20:31 (gulermalaria/iPfal17_curation): Folate Metabolism
Organism: an organism or community that the file does not name
4 reactions and 3 genes.
The model file names no subsystems; reactions are grouped by the subsystem or pathway that their identifiers have in BiGG, VMH, KEGG or MetaCyc, so a group may be only a fragment of its pathway.

- 2 Amino 4 hydroxy 6 erythro 1 2 3 trihydroxypropyl dihydropteridine triphosphate + 3 H2O -> Dihydroneopterin + 2 H + 3 Phosphate in the cytoplasm. alkaline phosphatase (EC 3.1.3.1), encoded by PFL1260w.
- 5 10 Methylenetetrahydrofolate + NADP+ <-> 5 10 Methenyltetrahydrofolate + Nicotinamide adenine dinucleotide phosphate reduced in the cytoplasm. methylenetetrahydrofolate dehydrogenase (NADP+) (EC 1.5.1.5), encoded by PFF1490w.
- H2O + 5 10 Methenyltetrahydrofolate <-> 10_Formyltetrahydrofolate + H in the cytoplasm. methenyltetrahydrofolate cyclohydrolase (EC 1.5.1.15, 3.5.4.9), encoded by PFF1490w.
- ATP + L_Glutamate + 5 6 7 8 Tetrahydrofolate <-> ADP + H + Phosphate + Tetrahydrofolyl Glu 2 in the cytoplasm. tetrahydrofolate synthase (EC 6.3.2.17), encoded by PF13_0140.